One subsystem of Path2Models BMID000000141798, a genome-scale metabolic model of Colwellia psychrerythraea (strain 34H / ATCC BAA-681): 1 reaction and 1 gene.
The model assigns no subsystems; reactions are grouped by the KEGG pathway of their KEGG reaction, so a group may be only a fragment of its pathway. Arrows are two-way because the pipeline did not curate directions.

- Dimethylallyl diphosphate + polynucleotide <-> diphosphate(3-) + tRNA containing 6-isopentenyladenosine in the intracellular. delta2-isopentenyl-diphosphate:tRNA isopentenyltransferase (EC 2.5.1.75, 2.5.1.8), encoded by CPS_0324.

Subsystem: Zeatin biosynthesis